One subsystem of KBase model GCF_000189295.2, a genome-scale metabolic model of Pseudodesulfovibrio mercurii: 15 reactions and 27 genes.
The model file names no subsystems; reactions are grouped by the subsystem or pathway that their identifiers have in BiGG, VMH, KEGG or MetaCyc, so a group may be only a fragment of its pathway.

- 2 H2O + NAD + 1-Pyrroline-5-carboxylate <=> NADH + L-Glutamate + H+ in the cytosol. (S)-1-pyrroline-5-carboxylate:NAD+ oxidoreductase (EC 1.5.1.12), encoded by DND132_RS17315.
- L-Glutamine + D-fructose-6-phosphate <=> L-Glutamate + D-Glucosamine phosphate in the cytosol. L-glutamine:D-fructose-6-phosphate isomerase (deaminating) (EC 2.6.1.16), encoded by DND132_RS06100 and DND132_RS14960.
- 2-Oxoglutarate + GABA <=> L-Glutamate + 4-Oxobutanoate in the cytosol. 4-Aminobutanoate:2-oxoglutarate aminotransferase (EC 2.6.1.19), encoded by DND132_RS05285.
- ATP + NH3 + L-Glutamate => ADP + Phosphate + L-Glutamine + H+ in the cytosol. L-Glutamate:ammonia ligase (ADP-forming) (EC 6.3.1.2), encoded by DND132_RS14665 or (DND132_RS00490 and DND132_RS11630).
- H2O + L-Glutamine => NH3 + L-Glutamate in the cytosol. L-Glutamine amidohydrolase (EC 3.5.1.2, 3.5.1.38, 6.3.5.4), encoded by DND132_RS12205.
- 2-Oxoglutarate + L-Aspartate <=> L-Glutamate + Oxaloacetate in the cytosol. L-Aspartate:2-oxoglutarate aminotransferase (EC 2.6.1.1), encoded by DND132_RS10900 and DND132_RS05390 and DND132_RS13165 and DND132_RS02965 and DND132_RS13505 and DND132_RS05800 and DND132_RS08745.
- NADP + 2 L-Glutamate <=> NADPH + 2-Oxoglutarate + L-Glutamine + H+ in the cytosol. L-Glutamate:NADP+ oxidoreductase (transaminating) (EC 1.4.1.13), encoded by DND132_RS07160 and DND132_RS02515 and DND132_RS03925 and DND132_RS03930 and DND132_RS13025.
- H2O + NAD + 4-Oxobutanoate => NADH + Succinate + 2 H+ in the cytosol. Succinate-semialdehyde:NAD+ oxidoreductase (EC 1.2.1.16, 1.2.1.24), encoded by DND132_RS06030.
- H2O + NAD + L-Alanine <=> NADH + NH3 + Pyruvate + H+ in the cytosol. L-Alanine:NAD+ oxidoreductase (deaminating) (EC 1.4.1.1), encoded by DND132_RS09175.
- H2O + O2 + L-Aspartate => NH3 + H2O2 + Oxaloacetate in the cytosol. L-Aspartic acid:oxygen oxidoreductase (deaminating) (EC 1.4.3.16, 1.4.3.2), encoded by DND132_RS01935.
- L-Argininosuccinate <=> L-Arginine + Fumarate in the cytosol. 2-(Nomega-L-arginino)succinate arginine-lyase (fumarate-forming) (EC 4.3.2.1), encoded by DND132_RS04500.
- L-Aspartate <=> NH3 + Fumarate in the cytosol. L-Aspartate ammonia-lyase (EC 3.5.1.38, 4.3.1.1), encoded by DND132_RS05135.
- ATP + L-Aspartate + Citrulline <=> PPi + AMP + 2 H+ + L-Argininosuccinate in the cytosol. L-Citrulline:L-aspartate ligase (AMP-forming) (EC 6.3.4.5), encoded by DND132_RS04505.
- H2O + L-Asparagine => NH3 + L-Aspartate in the cytosol. L-Asparagine amidohydrolase (EC 3.5.1.1, 3.5.1.38), encoded by DND132_RS09980.
- ATP + NH3 + L-Aspartate => PPi + AMP + 2 H+ + L-Asparagine in the cytosol. L-Aspartate:ammonia ligase (AMP-forming) (EC 6.3.1.1, 6.3.5.4), no gene assigned.

Subsystem: Alanine, aspartate and glutamate metabolism